arsenate detoxification I in Hyphomicrobium nitrativorans
Subsystem of Hyphomicrobium-nitrativorans (paromita98/RECONSTRUCTION-OF-GENOME-SCALE-METABOLIC-MODEL), a genome-scale metabolic model of Hyphomicrobium nitrativorans. It holds 3 reactions and 17 genes.

reaction | equation | compartment | EC | gene rule | PMID
ATP phosphohydrolase (protein-secreting) | H2O + ATP → H+ + ADP + Phosphate | cytosol | 7.1.2.2, 3.6.3.14 | NC_022997_1_518634_520154 or NC_022997_1_2006866_2005238 or NC_022997_1_491681_490935 or NC_022997_1_75925_74909 | -
phosphate-transporting ATPase | H2O [cytosol] + ATP [cytosol] + Phosphate [extracellular space] → H+ [cytosol] + ADP [cytosol] + 2 Phosphate [cytosol] | several | 7.3.2.1, 3.6.3.27 | NC_022997_1_1750877_1751878 or NC_022997_1_491681_490935 | -
ATP phosphohydrolase (ferric-ion-transporting) | H2O [cytosol] + ATP [cytosol] + fe3 [extracellular space] → H+ [cytosol] + fe3 [cytosol] + ADP [cytosol] + Phosphate [cytosol] | several | 3.6.3.30, 7.2.2.e | NC_022997_1_1054559_1056754 or NC_022997_1_1878734_1879696 or NC_022997_1_1879708_1880550 or NC_022997_1_1989691_1990464 or NC_022997_1_216506_218047 or NC_022997_1_2181535_2182620 or NC_022997_1_2811859_2810075 or NC_022997_1_3079491_3078949 or NC_022997_1_3334046_3331998 or NC_022997_1_3434062_3432998 or NC_022997_1_384419_382635 or NC_022997_1_739528_737252 | -